A KEGG organism pathway
Organism: Rhodoferax aquaticus (Prokaryotes > Bacteria > Betaproteobacteria > Rhodoferax)
Projected from a reference pathway through KEGG orthologs, so not all of it need apply to this organism.

## Reaction sequence 1
1. beta-D-Glucose 6-phosphate => D-Glucono-1,5-lactone 6-phosphate. beta-D-Glucose 6-phosphate + NADP+ <=> D-Glucono-1,5-lactone 6-phosphate + NADPH + H+ (R02736, EC 1.1.1.363, 1.1.1.49). Catalysed by glucose-6-phosphate 1-dehydrogenase: zwf (EXZ61_17095). Alternatively: beta-D-Glucose 6-phosphate + NAD+ <=> D-Glucono-1,5-lactone 6-phosphate + NADH + H+ (R10907, EC 1.1.1.363). Catalysed by glucose-6-phosphate 1-dehydrogenase: zwf.
2. D-Glucono-1,5-lactone 6-phosphate => 6-Phospho-D-gluconate. D-Glucono-1,5-lactone 6-phosphate + H2O <=> 6-Phospho-D-gluconate (R02035, EC 3.1.1.31). Catalysed by 6-phosphogluconolactonase: EXZ61_08890.
3. 6-Phospho-D-gluconate => D-Ribulose 5-phosphate. 6-Phospho-D-gluconate + NADP+ <=> D-Ribulose 5-phosphate + CO2 + NADPH + H+ (R01528, EC 1.1.1.44). Catalysed by 6-phosphogluconate dehydrogenase: gnd (EXZ61_21445). Alternatively: 6-Phospho-D-gluconate + NAD+ <=> D-Ribulose 5-phosphate + CO2 + NADH + H+ (R10221, EC 1.1.1.343). Catalysed by 6-phosphogluconate dehydrogenase: gnd.
4. D-Ribulose 5-phosphate <=> D-Xylulose 5-phosphate (R01529, EC 5.1.3.1). Catalysed by ribulose-phosphate 3-epimerase: EXZ61_03780.
5. From the product of step 3: D-Ribulose 5-phosphate <=> D-Ribose 5-phosphate. D-Ribose 5-phosphate <=> D-Ribulose 5-phosphate (R01056, EC 5.3.1.6). Catalysed by ribose 5-phosphate isomerase A: rpiA (EXZ61_09735).
6. D-Ribose 5-phosphate + D-Xylulose 5-phosphate <=> Sedoheptulose 7-phosphate + D-Glyceraldehyde 3-phosphate. Sedoheptulose 7-phosphate + D-Glyceraldehyde 3-phosphate <=> D-Ribose 5-phosphate + D-Xylulose 5-phosphate (R01641, EC 2.2.1.1). Catalysed by transketolase: tkt (EXZ61_01635).
7. Sedoheptulose 7-phosphate + D-Glyceraldehyde 3-phosphate <=> D-Erythrose 4-phosphate + D-Fructose 6-phosphate (R08575, EC 2.2.1.2). Catalysed by transaldolase: tal (EXZ61_17100).
8. D-Erythrose 4-phosphate + D-Xylulose 5-phosphate <=> D-Fructose 6-phosphate + D-Glyceraldehyde 3-phosphate. D-Fructose 6-phosphate + D-Glyceraldehyde 3-phosphate <=> D-Erythrose 4-phosphate + D-Xylulose 5-phosphate (R01067, EC 2.2.1.1). Catalysed by transketolase: tkt.
9. D-Fructose 6-phosphate <=> alpha-D-Glucose 6-phosphate. alpha-D-Glucose 6-phosphate <=> D-Fructose 6-phosphate (R13199, EC 5.3.1.9). Catalysed by glucose-6-phosphate isomerase: EXZ61_17105.
10. alpha-D-Glucose 6-phosphate <=> beta-D-Glucose 6-phosphate (R02739, EC 5.3.1.9). Catalysed by glucose-6-phosphate isomerase: EXZ61_17105.

## Reaction sequence 2
1. alpha-D-Glucose => alpha-D-Glucose 6-phosphate. ATP + alpha-D-Glucose <=> ADP + alpha-D-Glucose 6-phosphate (R01786, EC 2.7.1.2). Catalysed by glucokinase: EXZ61_18205.
2. alpha-D-Glucose 6-phosphate <=> D-Fructose 6-phosphate. Reaction R13199 (EXZ61_17105), as in step 9 of reaction sequence 1.
3. D-Fructose 6-phosphate => D-Fructose 1,6-bisphosphate. ATP + D-Fructose 6-phosphate <=> ADP + D-Fructose 1,6-bisphosphate (R00756, EC 2.7.1.11). Catalysed by 6-phosphofructokinase 2: EXZ61_07890.
4. D-Fructose 1,6-bisphosphate <=> Glycerone phosphate + D-Glyceraldehyde 3-phosphate (R01068, EC 4.1.2.13). Catalysed by fructose-bisphosphate aldolase, class II: EXZ61_02025.
5. Glycerone phosphate <=> D-Glyceraldehyde 3-phosphate. D-Glyceraldehyde 3-phosphate <=> Glycerone phosphate (R01015, EC 5.3.1.1). Catalysed by triosephosphate isomerase (TIM): EXZ61_12615.
6. D-Glyceraldehyde 3-phosphate <=> 3-Phospho-D-glyceroyl phosphate. D-Glyceraldehyde 3-phosphate + Orthophosphate + NAD+ <=> 3-Phospho-D-glyceroyl phosphate + NADH + H+ (R01061, EC 1.2.1.12). Catalysed by glyceraldehyde 3-phosphate dehydrogenase (phosphorylating): gap (EXZ61_01630).
7. 3-Phospho-D-glyceroyl phosphate <=> 3-Phospho-D-glycerate. ATP + 3-Phospho-D-glycerate <=> ADP + 3-Phospho-D-glyceroyl phosphate (R01512, EC 2.7.2.3). Catalysed by phosphoglycerate kinase: EXZ61_02090.
8. 3-Phospho-D-glycerate <=> 2-Phospho-D-glycerate. 2-Phospho-D-glycerate <=> 3-Phospho-D-glycerate (R01518, EC 5.4.2.11). Catalysed by 2,3-bisphosphoglycerate-dependent phosphoglycerate mutase: EXZ61_05960; 2,3-bisphosphoglycerate-dependent phosphoglycerate mutase: EXZ61_18240.
9. 2-Phospho-D-glycerate <=> Phosphoenolpyruvate. 2-Phospho-D-glycerate <=> Phosphoenolpyruvate + H2O (R00658, EC 4.2.1.11). Catalysed by enolase 1/2/3: EXZ61_06840.
10. Phosphoenolpyruvate => Pyruvate. ATP + Pyruvate <=> ADP + Phosphoenolpyruvate (R00200, EC 2.7.1.40). Catalysed by pyruvate kinase: pyk (EXZ61_02030), EXZ61_02815, pyk (EXZ61_03685).

## Reaction sequence 3
1. Acetyl-CoA + Oxaloacetate <=> Citrate. Citrate + CoA <=> Acetyl-CoA + H2O + Oxaloacetate (R00351, EC 2.3.3.1). Catalysed by citrate synthase: gltA (EXZ61_15115).
2. Citrate => Isocitrate. Citrate <=> cis-Aconitate + H2O (R01325, EC 4.2.1.3). Catalysed by aconitate hydratase: acnA (EXZ61_19760); aconitate hydratase 2 / 2-methylisocitrate dehydratase: acnB (EXZ61_15065). Then: Isocitrate <=> cis-Aconitate + H2O (R01900, EC 4.2.1.3). Catalysed by aconitate hydratase: acnA; aconitate hydratase 2 / 2-methylisocitrate dehydratase: acnB. Alternatively: Citrate <=> Isocitrate (R01324, EC 4.2.1.3). Catalysed by aconitate hydratase: acnA; aconitate hydratase 2 / 2-methylisocitrate dehydratase: acnB.
3. Isocitrate => 2-Oxoglutarate. Isocitrate + NADP+ <=> Oxalosuccinate + NADPH + H+ (R01899, EC 1.1.1.42). Catalysed by isocitrate dehydrogenase: EXZ61_03380, EXZ61_07660. Then: Oxalosuccinate <=> 2-Oxoglutarate + CO2 (R00268, EC 1.1.1.42). Catalysed by isocitrate dehydrogenase: EXZ61_03380, EXZ61_07660. Alternatively: Isocitrate + NADP+ <=> 2-Oxoglutarate + CO2 + NADPH + H+ (R00267, EC 1.1.1.42). Catalysed by isocitrate dehydrogenase: EXZ61_03380, EXZ61_07660.
4. 2-Oxoglutarate + Enzyme N6-(lipoyl)lysine => [Dihydrolipoyllysine-residue succinyltransferase] S-succinyldihydrolipoyllysine. 2-Oxoglutarate + Thiamin diphosphate <=> 3-Carboxy-1-hydroxypropyl-ThPP + CO2 (R00621, EC 1.2.4.2). Catalysed by 2-oxoglutarate dehydrogenase E1 component: EXZ61_11505. Then: 3-Carboxy-1-hydroxypropyl-ThPP + Enzyme N6-(lipoyl)lysine <=> [Dihydrolipoyllysine-residue succinyltransferase] S-succinyldihydrolipoyllysine + Thiamin diphosphate (R03316, EC 1.2.4.2). Catalysed by 2-oxoglutarate dehydrogenase E1 component: EXZ61_11505. Alternatively: 2-Oxoglutarate + Enzyme N6-(lipoyl)lysine <=> [Dihydrolipoyllysine-residue succinyltransferase] S-succinyldihydrolipoyllysine + CO2 (R01700, EC 1.2.4.2). Catalysed by 2-oxoglutarate dehydrogenase E1 component: EXZ61_11505.
5. [Dihydrolipoyllysine-residue succinyltransferase] S-succinyldihydrolipoyllysine => Succinyl-CoA + Enzyme N6-(dihydrolipoyl)lysine. Succinyl-CoA + Enzyme N6-(dihydrolipoyl)lysine <=> CoA + [Dihydrolipoyllysine-residue succinyltransferase] S-succinyldihydrolipoyllysine (R02570, EC 2.3.1.61). Catalysed by 2-oxoglutarate dehydrogenase E2 component (dihydrolipoamide succinyltransferase): odhB (EXZ61_11500).
6. Enzyme N6-(dihydrolipoyl)lysine => Enzyme N6-(lipoyl)lysine. Enzyme N6-(dihydrolipoyl)lysine + NAD+ <=> Enzyme N6-(lipoyl)lysine + NADH + H+ (R07618, EC 1.8.1.4). Catalysed by dihydrolipoyl dehydrogenase: lpdA (EXZ61_09775), lpdA (EXZ61_11495), EXZ61_21640.
7. Succinyl-CoA <=> Succinate. ATP + Succinate + CoA <=> ADP + Orthophosphate + Succinyl-CoA (R00405, EC 6.2.1.5). Catalysed by succinyl-CoA synthetase alpha subunit: sucD (EXZ61_01055); succinyl-CoA synthetase beta subunit: EXZ61_01050.
8. Succinate <=> Fumarate. Quinone + Succinate <=> Hydroquinone + Fumarate (R02164, EC 1.3.5.1). Catalysed by succinate dehydrogenase flavoprotein subunit: EXZ61_15100; succinate dehydrogenase iron-sulfur subunit: EXZ61_15105; succinate dehydrogenase cytochrome b subunit: sdhC (EXZ61_15090); succinate dehydrogenase membrane anchor subunit: sdhD (EXZ61_15095).
9. Fumarate <=> (S)-Malate. (S)-Malate <=> Fumarate + H2O (R01082, EC 4.2.1.2). Catalysed by fumarate hydratase, class I: EXZ61_12030.
10. (S)-Malate <=> Oxaloacetate. (S)-Malate + NAD+ <=> Oxaloacetate + NADH + H+ (R00342, EC 1.1.1.37). Catalysed by malate dehydrogenase: EXZ61_15080.

## Reaction sequence 4
1. Acetyl-CoA + Oxaloacetate <=> Citrate. Reaction R00351 (gltA), as in step 1 of reaction sequence 3.
2. Citrate => cis-Aconitate. Reaction R01325 (acnA, acnB), as in step 2 of reaction sequence 3.
3. cis-Aconitate => Isocitrate. Reaction R01900 (acnA, acnB), as in step 2 of reaction sequence 3.
4. Isocitrate => Glyoxylate. Isocitrate <=> Succinate + Glyoxylate (R00479, EC 4.1.3.1). Catalysed by isocitrate/methylisocitrate lyase: aceA (EXZ61_10820).
5. Acetyl-CoA + Glyoxylate <=> (S)-Malate. (S)-Malate + CoA <=> Acetyl-CoA + H2O + Glyoxylate (R00472, EC 2.3.3.9). Catalysed by malate synthase: EXZ61_03165.
6. (S)-Malate <=> Oxaloacetate. Reaction R00342 (EXZ61_15080), as in step 10 of reaction sequence 3.

## Reaction sequence 5
1. beta-D-Glucose 6-phosphate => D-Glucono-1,5-lactone 6-phosphate. Reaction R02736 (zwf), as in step 1 of reaction sequence 1.
2. D-Glucono-1,5-lactone 6-phosphate => 6-Phospho-D-gluconate. Reaction R02035 (EXZ61_08890), as in step 2 of reaction sequence 1.
3. 6-Phospho-D-gluconate => 2-Dehydro-3-deoxy-6-phospho-D-gluconate. 6-Phospho-D-gluconate <=> 2-Dehydro-3-deoxy-6-phospho-D-gluconate + H2O (R02036, EC 4.2.1.12). Catalysed by phosphogluconate dehydratase: EXZ61_10530.
4. 2-Dehydro-3-deoxy-6-phospho-D-gluconate <=> D-Glyceraldehyde 3-phosphate + Pyruvate (R05605, EC 4.1.2.14). Catalysed by 2-dehydro-3-deoxyphosphogluconate aldolase / (4S)-4-hydroxy-2-oxoglutarate aldolase: eda (EXZ61_10535).

## Reaction sequence 6
1. Glycine + Lipoylprotein <=> [Protein]-S8-aminomethyldihydrolipoyllysine + CO2 (R03425, EC 1.4.4.2). Catalysed by glycine cleavage system P protein (glycine dehydrogenase): gcvP (EXZ61_12365).
2. [Protein]-S8-aminomethyldihydrolipoyllysine + Tetrahydrofolate <=> Dihydrolipoylprotein + 5,10-Methylenetetrahydrofolate + Ammonia (R04125, EC 2.1.2.10). Catalysed by glycine cleavage system T protein (aminomethyltransferase): gcvT (EXZ61_12355).
3. Dihydrolipoylprotein => Lipoylprotein. Dihydrolipoylprotein + NAD+ <=> Lipoylprotein + NADH + H+ (R03815, EC 1.8.1.4). Catalysed by dihydrolipoyl dehydrogenase: lpdA, EXZ61_21640.
4. From the substrate of step 2: Glycine + Tetrahydrofolate => Ammonia + 5,10-Methylenetetrahydrofolate. Glycine + Tetrahydrofolate + NAD+ <=> 5,10-Methylenetetrahydrofolate + Ammonia + CO2 + NADH + H+ (R01221, EC 1.4.1.27). Catalysed by glycine cleavage system P protein (glycine dehydrogenase): gcvP; dihydrolipoyl dehydrogenase: lpdA, EXZ61_21640; glycine cleavage system T protein (aminomethyltransferase): gcvT; glycine cleavage system H protein: gcvH (EXZ61_12360).

## Reaction sequence 7
1. 3-Phospho-D-glycerate => 3-Phosphonooxypyruvate. 3-Phospho-D-glycerate + NAD+ <=> 3-Phosphonooxypyruvate + NADH + H+ (R01513, EC 1.1.1.95). Catalysed by D-3-phosphoglycerate dehydrogenase / 2-oxoglutarate reductase: EXZ61_07595.
2. 3-Phosphonooxypyruvate => O-Phospho-L-serine. O-Phospho-L-serine + 2-Oxoglutarate <=> 3-Phosphonooxypyruvate + L-Glutamate (R04173, EC 2.6.1.52). Catalysed by phosphoserine aminotransferase: serC (EXZ61_14325).
3. O-Phospho-L-serine => L-Serine. O-Phospho-L-serine + H2O <=> L-Serine + Orthophosphate (R00582, EC 3.1.3.3). Catalysed by phosphoserine phosphatase: serB (EXZ61_08800).

## Reaction sequence 8
1. L-Serine => O-Acetyl-L-serine. L-Serine + Acetyl-CoA <=> O-Acetyl-L-serine + CoA (R00586, EC 2.3.1.30). Catalysed by serine O-acetyltransferase: cysE (EXZ61_12745).
2. O-Acetyl-L-serine + Hydrogen sulfide => L-Cysteine. O-Acetyl-L-serine + Hydrogen sulfide <=> L-Cysteine + Acetate (R00897, EC 2.5.1.47). Catalysed by cysteine synthase: cysK (EXZ61_04535).

## Reaction sequence 9
1. Acetyl-CoA <=> Acetyl phosphate. Acetyl-CoA + Orthophosphate <=> CoA + Acetyl phosphate (R00230, EC 2.3.1.8). Catalysed by phosphate acetyltransferase: EXZ61_02805.
2. Acetyl phosphate <=> Acetate. ATP + Acetate <=> ADP + Acetyl phosphate (R00315, EC 2.7.2.1). Catalysed by acetate kinase: EXZ61_02800.

## Reaction sequence 10 (genes listed for only part of it)
1. CO2 + D-Ribulose 1,5-bisphosphate => 3-Phospho-D-glycerate. Reaction R00024. No gene is listed for this step.
2. 3-Phospho-D-glycerate <=> 3-Phospho-D-glyceroyl phosphate. Reaction R01512 (EXZ61_02090), as in step 7 of reaction sequence 2.
3. 3-Phospho-D-glyceroyl phosphate <=> D-Glyceraldehyde 3-phosphate. Reaction R01061 (gap), as in step 6 of reaction sequence 2.
4. D-Glyceraldehyde 3-phosphate <=> Glycerone phosphate. Reaction R01015 (EXZ61_12615), as in step 5 of reaction sequence 2.
5. D-Glyceraldehyde 3-phosphate + Glycerone phosphate <=> D-Fructose 1,6-bisphosphate. Reaction R01068 (EXZ61_02025), as in step 4 of reaction sequence 2.
6. D-Fructose 1,6-bisphosphate => D-Fructose 6-phosphate. D-Fructose 1,6-bisphosphate + H2O <=> D-Fructose 6-phosphate + Orthophosphate (R00762, EC 3.1.3.11). Catalysed by fructose-1,6-bisphosphatase I: EXZ61_06515.
7. D-Fructose 6-phosphate + D-Glyceraldehyde 3-phosphate <=> D-Erythrose 4-phosphate + D-Xylulose 5-phosphate. Reaction R01067 (tkt), as in step 8 of reaction sequence 1.
8. D-Erythrose 4-phosphate + Glycerone phosphate => Sedoheptulose 1,7-bisphosphate. Sedoheptulose 1,7-bisphosphate <=> Glycerone phosphate + D-Erythrose 4-phosphate (R01829, EC 4.1.2.13). Catalysed by fructose-bisphosphate aldolase, class II: EXZ61_02025.
9. From the product of step 7: D-Erythrose 4-phosphate + D-Fructose 6-phosphate <=> Sedoheptulose 7-phosphate + D-Glyceraldehyde 3-phosphate. Reaction R08575 (tal), as in step 7 of reaction sequence 1.
10. From the product of step 8: Sedoheptulose 1,7-bisphosphate => Sedoheptulose 7-phosphate. Reaction R01845. No gene is listed for this step.
11. Sedoheptulose 7-phosphate + D-Glyceraldehyde 3-phosphate <=> D-Ribose 5-phosphate + D-Xylulose 5-phosphate. Reaction R01641 (tkt), as in step 6 of reaction sequence 1.
12. D-Ribose 5-phosphate <=> D-Ribulose 5-phosphate. Reaction R01056 (rpiA), as in step 5 of reaction sequence 1.
13. From the product of step 11: D-Xylulose 5-phosphate <=> D-Ribulose 5-phosphate. Reaction R01529 (EXZ61_03780), as in step 4 of reaction sequence 1.
14. D-Ribulose 5-phosphate => D-Ribulose 1,5-bisphosphate. Reaction R01523. No gene is listed for this step.

## Reaction sequence 11 (genes listed for only part of it)
1. Glycine => L-Serine. 5,10-Methylenetetrahydrofolate + Glycine + H2O <=> Tetrahydrofolate + L-Serine (R00945, EC 2.1.2.1). Catalysed by glycine hydroxymethyltransferase: EXZ61_08720, EXZ61_17735.
2. L-Serine => Hydroxypyruvate. Reaction R00588. No gene is listed for this step.
3. Hydroxypyruvate => D-Glycerate. Reaction R01388. No gene is listed for this step.
4. D-Glycerate => 2-Phospho-D-glycerate. D-Glycerate + ATP <=> 2-Phospho-D-glycerate + ADP (R08572, EC 2.7.1.165). Catalysed by glycerate 2-kinase: EXZ61_06375.
5. 2-Phospho-D-glycerate <=> Phosphoenolpyruvate. Reaction R00658 (EXZ61_06840), as in step 9 of reaction sequence 2.
6. Phosphoenolpyruvate => Oxaloacetate. Orthophosphate + Oxaloacetate <=> H2O + Phosphoenolpyruvate + CO2 (R00345, EC 4.1.1.31). Catalysed by phosphoenolpyruvate carboxylase: EXZ61_15395.
7. Oxaloacetate <=> (S)-Malate. Reaction R00342 (EXZ61_15080), as in step 10 of reaction sequence 3.
8. (S)-Malate => L-Malyl-CoA. Reaction R01256. No gene is listed for this step.
9. L-Malyl-CoA <=> Glyoxylate. Reaction R00473. No gene is listed for this step.
10. Glyoxylate => Glycine. Reaction R00588. No gene is listed for this step.

## Reaction sequence 12 (genes listed for only part of it)
1. Propanoyl-CoA => (S)-Methylmalonyl-CoA. ATP + Propanoyl-CoA + HCO3- <=> ADP + Orthophosphate + (S)-Methylmalonyl-CoA (R01859, EC 6.4.1.3). Catalysed by propionyl-CoA carboxylase alpha subunit: EXZ61_07710; propionyl-CoA carboxylase beta subunit: EXZ61_07705.
2. (S)-Methylmalonyl-CoA => (R)-Methylmalonyl-CoA. Reaction R02765. No gene is listed for this step.
3. (R)-Methylmalonyl-CoA <=> Succinyl-CoA (R00833, EC 5.4.99.2). Catalysed by methylmalonyl-CoA mutase: EXZ61_07685.

## Further reactions
* Acetyl-CoA => Malonyl-CoA. ATP + Acetyl-CoA + HCO3- <=> ADP + Orthophosphate + Malonyl-CoA (R00742, EC 6.4.1.2). Catalysed by acetyl-CoA carboxylase, biotin carboxylase subunit: accC (EXZ61_05255); acetyl-CoA carboxylase carboxyl transferase subunit alpha: EXZ61_08770; acetyl-CoA carboxylase carboxyl transferase subunit beta: EXZ61_15175; acetyl-CoA carboxylase biotin carboxyl carrier protein: EXZ61_05250.
* 3-Hydroxypropionyl-CoA => Propenoyl-CoA. 3-Hydroxypropionyl-CoA <=> Propenoyl-CoA + H2O (R03045, EC 4.2.1.17). Catalysed by 3-hydroxyacyl-CoA dehydrogenase / enoyl-CoA hydratase / 3-hydroxybutyryl-CoA epimerase: EXZ61_11280.
* Crotonoyl-CoA <=> (S)-3-Hydroxybutanoyl-CoA. (S)-3-Hydroxybutanoyl-CoA <=> Crotonoyl-CoA + H2O (R03026, EC 4.2.1.17). Catalysed by 3-hydroxyacyl-CoA dehydrogenase / enoyl-CoA hydratase / 3-hydroxybutyryl-CoA epimerase: EXZ61_11280.
* (S)-3-Hydroxybutanoyl-CoA <=> Acetoacetyl-CoA. (S)-3-Hydroxybutanoyl-CoA + NAD+ <=> Acetoacetyl-CoA + NADH + H+ (R01975, EC 1.1.1.35). Catalysed by 3-hydroxyacyl-CoA dehydrogenase / enoyl-CoA hydratase / 3-hydroxybutyryl-CoA epimerase: EXZ61_11280; 3-hydroxyacyl-CoA dehydrogenase: EXZ61_04120, EXZ61_11060.
* Acetoacetyl-CoA <=> Acetyl-CoA. 2 Acetyl-CoA <=> CoA + Acetoacetyl-CoA (R00238, EC 2.3.1.16, 2.3.1.9). Catalysed by acetyl-CoA C-acetyltransferase: EXZ61_03855, EXZ61_03860, EXZ61_07880, EXZ61_11055, EXZ61_11275, EXZ61_11760, EXZ61_13620, EXZ61_18545, EXZ61_18620.
* Pyruvate => Phosphoenolpyruvate. ATP + Pyruvate + H2O <=> AMP + Phosphoenolpyruvate + Orthophosphate (R00199, EC 2.7.9.2). Catalysed by pyruvate, water dikinase: EXZ61_08520.
* Acetoacetyl-CoA <=> (R)-3-Hydroxybutanoyl-CoA. (R)-3-Hydroxybutanoyl-CoA + NADP+ <=> Acetoacetyl-CoA + NADPH + H+ (R01977, EC 1.1.1.36). Catalysed by acetoacetyl-CoA reductase: phbB (EXZ61_07885).
* Acetate => Acetyl-CoA. ATP + Acetate + CoA <=> AMP + Diphosphate + Acetyl-CoA (R00235, EC 6.2.1.1). Catalysed by acetyl-CoA synthetase: EXZ61_06560, acs (EXZ61_12020).
* 10-Formyltetrahydrofolate => 5,10-Methenyltetrahydrofolate. 5,10-Methenyltetrahydrofolate + H2O <=> 10-Formyltetrahydrofolate + H+ (R01655, EC 3.5.4.9). Catalysed by methylenetetrahydrofolate dehydrogenase (NADP+) / methenyltetrahydrofolate cyclohydrolase: folD (EXZ61_09750).
* 5,10-Methenyltetrahydrofolate => 5,10-Methylenetetrahydrofolate. 5,10-Methylenetetrahydrofolate + NADP+ <=> 5,10-Methenyltetrahydrofolate + NADPH (R01220, EC 1.5.1.5). Catalysed by methylenetetrahydrofolate dehydrogenase (NADP+) / methenyltetrahydrofolate cyclohydrolase: folD.
* 5,10-Methylenetetrahydrofolate => 5-Methyltetrahydrofolate. 5-Methyltetrahydrofolate + NAD+ <=> 5,10-Methylenetetrahydrofolate + NADH + H+ (R07168, EC 1.5.1.54). Catalysed by methylenetetrahydrofolate reductase (NADH): metF (EXZ61_18375).
* Propanoyl-CoA => Propenoyl-CoA. Electron-transferring flavoprotein + Propanoyl-CoA <=> Reduced electron-transferring flavoprotein + Propenoyl-CoA (R04432, EC 1.3.8.1). Catalysed by butyryl-CoA dehydrogenase: EXZ61_18605.
* 3-Oxopropanoate => Acetyl-CoA. 3-Oxopropanoate + CoA + NAD+ <=> Acetyl-CoA + CO2 + NADH + H+ (R00705, EC 1.2.1.18, 1.2.1.27). Catalysed by malonate-semialdehyde dehydrogenase (acetylating) / methylmalonate-semialdehyde dehydrogenase: EXZ61_05115, EXZ61_21535.
* 3-Oxopropanoate => Acetyl-CoA. 3-Oxopropanoate + CoA + NADP+ <=> Acetyl-CoA + CO2 + NADPH + H+ (R00706, EC 1.2.1.18). Catalysed by malonate-semialdehyde dehydrogenase (acetylating) / methylmalonate-semialdehyde dehydrogenase: EXZ61_05115, EXZ61_21535.
* 2-Dehydro-3-deoxy-D-gluconate => 2-Dehydro-3-deoxy-6-phospho-D-gluconate. ATP + 2-Dehydro-3-deoxy-D-gluconate <=> ADP + 2-Dehydro-3-deoxy-6-phospho-D-gluconate (R01541, EC 2.7.1.45). Catalysed by 2-dehydro-3-deoxygluconokinase: EXZ61_20060.
* (S)-Malate <=> Pyruvate + CO2. (S)-Malate + NADP+ <=> Pyruvate + CO2 + NADPH + H+ (R00216, EC 1.1.1.40). Catalysed by malate dehydrogenase (oxaloacetate-decarboxylating)(NADP+): EXZ61_03720, EXZ61_20130.
* D-Ribose 5-phosphate <=> 5-Phospho-alpha-D-ribose 1-diphosphate. ATP + D-Ribose 5-phosphate <=> AMP + 5-Phospho-alpha-D-ribose 1-diphosphate (R01049, EC 2.7.6.1). Catalysed by ribose-phosphate pyrophosphokinase: EXZ61_04830.
* 2-Oxoglutarate <=> L-Glutamate. L-Glutamate + NADP+ + H2O <=> 2-Oxoglutarate + Ammonia + NADPH + H+ (R00248, EC 1.4.1.3). Catalysed by glutamate dehydrogenase (NAD(P)+): EXZ61_12515.
* (Z)-But-2-ene-1,2,3-tricarboxylate <=> (2S,3R)-3-Hydroxybutane-1,2,3-tricarboxylate. (2S,3R)-3-Hydroxybutane-1,2,3-tricarboxylate <=> (Z)-But-2-ene-1,2,3-tricarboxylate + H2O (R04425, EC 4.2.1.99). Catalysed by aconitate hydratase 2 / 2-methylisocitrate dehydratase: acnB; aconitate hydratase A / 2-methylisocitrate dehydratase: acnA.
* Pyruvate => Acetyl-CoA. Pyruvate + CoA + NAD+ <=> Acetyl-CoA + CO2 + NADH + H+ (R00209, EC 1.2.1.104). Catalysed by pyruvate dehydrogenase E1 component: aceE (EXZ61_09765), mdeB (EXZ61_15810); dihydrolipoyl dehydrogenase: lpdA, EXZ61_21640; pyruvate dehydrogenase E2 component (dihydrolipoyllysine-residue acetyltransferase): aceF (EXZ61_09770).
* Butanoyl-CoA => Crotonoyl-CoA. Butanoyl-CoA + FAD <=> FADH2 + Crotonoyl-CoA (R01175, EC 1.3.8.1). Catalysed by butyryl-CoA dehydrogenase: EXZ61_18605.
* (S)-3-Hydroxybutanoyl-CoA <=> Acetoacetyl-CoA. (S)-3-Hydroxybutanoyl-CoA + NADP+ <=> Acetoacetyl-CoA + NADPH + H+ (R01976, EC 1.1.1.157). Catalysed by 3-hydroxybutyryl-CoA dehydrogenase: EXZ61_07585.
* 2-Oxoglutarate => Succinyl-CoA. 2-Oxoglutarate + CoA + NAD+ <=> Succinyl-CoA + CO2 + NADH + H+ (R08549, EC 1.2.1.105). Catalysed by 2-oxoglutarate dehydrogenase E1 component: EXZ61_11505; dihydrolipoyl dehydrogenase: lpdA, EXZ61_21640; 2-oxoglutarate dehydrogenase E2 component (dihydrolipoamide succinyltransferase): odhB.
* alpha-D-Glucose 6-phosphate <=> beta-D-Fructose 6-phosphate (R02740, EC 5.3.1.9). Catalysed by glucose-6-phosphate isomerase: EXZ61_17105.
* L-Serine => Ammonia + Pyruvate. L-Serine <=> Pyruvate + Ammonia (R00220, EC 4.3.1.17, 4.3.1.19). Catalysed by L-serine dehydratase: EXZ61_12370; threonine dehydratase: ilvA (EXZ61_17050), EXZ61_19275, EXZ61_21220; L-serine/L-threonine ammonia-lyase: EXZ61_01885.
* D-Gluconic acid => 6-Phospho-D-gluconate. ATP + D-Gluconic acid <=> ADP + 6-Phospho-D-gluconate (R01737, EC 2.7.1.12). Catalysed by gluconokinase: EXZ61_06965.
* Formaldehyde => Formate. S-Formylglutathione + H2O <=> Formate + Glutathione (R00527, EC 3.1.2.12). Catalysed by S-formylglutathione hydrolase: fghA (EXZ61_03615).
* Formaldehyde => Formate. S-(Hydroxymethyl)glutathione + NAD+ <=> S-Formylglutathione + NADH + H+ (R06983, EC 1.1.1.284). Catalysed by S-(hydroxymethyl)glutathione dehydrogenase / alcohol dehydrogenase: EXZ61_03610.
* Formaldehyde => 5,10-Methylenetetrahydromethanopterin. 5,6,7,8-Tetrahydromethanopterin + Formaldehyde <=> 5,10-Methylenetetrahydromethanopterin + H2O (R08058, EC 4.2.1.147). Catalysed by 5,6,7,8-tetrahydromethanopterin hydro-lyase: fae (EXZ61_07325).

The pathway described above: Carbon metabolism - Rhodoferax aquaticus
KEGG pathway rhg01200
Class: Pathway map

Carbon metabolism is the most basic aspect of life. This map presents an overall view of central carbon metabolism, where the number of carbons is shown for each compound denoted by a circle, excluding a cofactor (CoA, CoM, THF, or THMPT) that is replaced by an asterisk. The map contains carbon utilization pathways of glycolysis (map00010), pentose phosphate pathway (map00030), and citrate cycle (map00020), and six known carbon fixation pathways (map00710 and map00720) as well as some pathways of methane metabolism (map00680). The six carbon fixation pathways are: (1) reductive pentose phosphate cycle (Calvin cycle) in plants and cyanobacteria that perform oxygenic photosynthesis, (2) reductive citrate cycle in photosynthetic green sulfur bacteria and some chemolithoautotrophs, (3) 3-hydroxypropionate bi-cycle in photosynthetic green nonsulfur bacteria, two variants of 4-hydroxybutyrate pathways in Crenarchaeota called (4) hydroxypropionate-hydroxybutyrate cycle and (5) dicarboxylate-hydroxybutyrate cycle, and (6) reductive acetyl-CoA pathway in methanogenic bacteria.

## Modules complete in this genome
* Serine biosynthesis, glycerate-3P => serine (M00020)
* Cysteine biosynthesis, serine => cysteine (M00021)
* Citrate cycle, first carbon oxidation, oxaloacetate => 2-oxoglutarate (M00010)
* Citrate cycle, second carbon oxidation, 2-oxoglutarate => oxaloacetate (M00011)
* Glyoxylate cycle (M00012)
* Glycolysis, core module involving three-carbon compounds (M00002)
* Pentose phosphate pathway (Pentose phosphate cycle) (M00004)
* PRPP biosynthesis, ribose-5P => PRPP (M00005)
* Pentose phosphate pathway, oxidative phase, glucose-6P => ribulose-5P (M00006)
* Glycolysis (Embden-Meyerhof pathway), glucose => pyruvate (M00001)
* Pentose phosphate pathway, non-oxidative phase, fructose-6P => ribose-5P (M00007)
* Entner-Doudoroff pathway, glucose-6P => glyceraldehyde-3P + pyruvate (M00008)
* Citrate cycle (TCA cycle, Krebs cycle) (M00009)
* Glycine cleavage system (M00621)
* Phosphate acetyltransferase-acetate kinase pathway, acetyl-CoA => acetate (M00579)
* CAM (Crassulacean acid metabolism), dark (M00168)
* Pyruvate oxidation, pyruvate => acetyl-CoA (M00307)
